Cardiolipin Biosynthesis CL(15:0/a-15:0/19:0/24:0) (PW306063)

Organism: Mus musculus
Category: Metabolic
Propagated by homology from PW224090

Description
Cardiolipin (CL) is an important component of the inner mitochondrial membrane where it constitutes about 20% of the total lipid composition. It is essential for the optimal function of numerous enzymes that are involved in mitochondrial energy metabolism (Wikipedia). Cardiolipin biosynthesis occurs mainly in the mitochondria, but there also exists an alternative synthesis route for CDP-diacylglycerol that takes place in the endoplasmic reticulum. This second route may supplement this pathway. All membrane-localized enzymes are coloured dark green in the image. First, dihydroxyacetone phosphate (or glycerone phosphate) from glycolysis is used by the cytosolic enzyme glycerol-3-phosphate dehydrogenase [NAD(+)] to synthesize sn-glycerol 3-phosphate. Second, the mitochondrial outer membrane enzyme glycerol-3-phosphate acyltransferase esterifies an acyl-group to the sn-1 position of sn-glycerol 3-phosphate to form 1-acyl-sn-glycerol 3-phosphate (lysophosphatidic acid or LPA). Third, the enzyme 1-acyl-sn-glycerol-3-phosphate acyltransferase converts LPA into phosphatidic acid (PA or 1,2-diacyl-sn-glycerol 3-phosphate) by esterifying an acyl-group to the sn-2 position of the glycerol backbone. PA is then transferred to the inner mitochondrial membrane to continue cardiolipin synthesis. Fourth, magnesium-dependent phosphatidate cytidylyltransferase catalyzes the conversion of PA into CDP-diacylglycerol. Fifth, CDP-diacylglycerol--glycerol-3-phosphate 3-phosphatidyltransferase synthesizes phosphatidylglycerophosphate (PGP). Sixth, phosphatidylglycerophosphatase and protein-tyrosine phosphatase dephosphorylates PGP to form phosphatidylglycerol (PG). Last, cardiolipin synthase catalyzes the synthesis of cardiolipin by transferring a phosphatidyl group from a second CDP-diacylglycerol to PG. It requires a divalent metal cation cofactor.

Reactions among these elements
1. Dihydroxyacetone phosphate + NADH => Glycerol 3-phosphate + NAD; enzyme: Glycerol-3-phosphate dehydrogenase [NAD(+)], cytoplasmic (Gpd1)
2. CDP-DG(15:0/15:0) + Glycerol 3-phosphate => PGP(15:0/15:0) + Cytidine monophosphate; enzyme: CDP-diacylglycerol--glycerol-3-phosphate 3-phosphatidyltransferase, mitochondrial

Proteins
Glycerol-3-phosphate dehydrogenase [NAD(+)], cytoplasmic (Gpd1, P13707); Glycerol-3-phosphate dehydrogenase [NAD(+)], cytoplasmic (Gpd1, Q5DTS5); 1-Acyl-sn-glycerol-3-phosphate acyltransferase epsilon (Agpat5, Q9D1E8); 1-acyl-sn-glycerol-3-phosphate acyltransferase epsilon (Agpat5, Q8CGN6); Phosphatidate cytidylyltransferase 2 (Cds2, Q99L43); Phosphatidate cytidylyltransferase 2 (Cds2, Q6NSU1); CDP-diacylglycerol--glycerol-3-phosphate 3-phosphatidyltransferase, mitochondrial (Pgs1, Q8BHF7); CDP-diacylglycerol--glycerol-3-phosphate 3-phosphatidyltransferase, mitochondrial (Pgs1, Q8R4R7); Phosphatidylglycerophosphatase and protein-tyrosine phosphatase 1 (Ptpmt1, Q66GT5); Phosphatidylglycerophosphatase and protein-tyrosine phosphatase 1 (Ptpmt1, Q9D622); Glycerol-3-phosphate acyltransferase; Cardiolipin synthase

Genes in the diagram
Gpam, Crls1

Metabolites
CDP-DG(15:0/15:0); Coenzyme A; Cytidine monophosphate; Cytidine triphosphate; Dihydroxyacetone phosphate; Glycerol 3-phosphate; Hydrogen Ion; LysoPA(15:0/0:0); NAD; NADH; Oleoyl-CoA; PA(15:0/15:0); PG(16:0/16:0); PGP(15:0/15:0); Phosphate; Pyrophosphate; Tetradecanoyl-CoA ; Water